Cardiolipin Biosynthesis CL(i-13:0/19:0/i-20:0/25:0) (SMP0245623, PW247379)

Organism: Homo sapiens
Category: Metabolite Pathway / Metabolic

Summary
Cardiolipin (CL) is an important component of the inner mitochondrial membrane where it constitutes about 20% of the total lipid composition. It is essential for the optimal function of numerous enzymes that are involved in mitochondrial energy metabolism (Wikipedia). Cardiolipin biosynthesis occurs mainly in the mitochondria, but there also exists an alternative synthesis route for CDP-diacylglycerol that takes place in the endoplasmic reticulum. This second route may supplement this pathway. All membrane-localized enzymes are coloured dark green in the image. First, dihydroxyacetone phosphate (or glycerone phosphate) from glycolysis is used by the cytosolic enzyme glycerol-3-phosphate dehydrogenase [NAD(+)] to synthesize sn-glycerol 3-phosphate. Second, the mitochondrial outer membrane enzyme glycerol-3-phosphate acyltransferase esterifies an acyl-group to the sn-1 position of sn-glycerol 3-phosphate to form 1-acyl-sn-glycerol 3-phosphate (lysophosphatidic acid or LPA). Third, the enzyme 1-acyl-sn-glycerol-3-phosphate acyltransferase converts LPA into phosphatidic acid (PA or 1,2-diacyl-sn-glycerol 3-phosphate) by esterifying an acyl-group to the sn-2 position of the glycerol backbone. PA is then transferred to the inner mitochondrial membrane to continue cardiolipin synthesis. Fourth, magnesium-dependent phosphatidate cytidylyltransferase catalyzes the conversion of PA into CDP-diacylglycerol. Fifth, CDP-diacylglycerol--glycerol-3-phosphate 3-phosphatidyltransferase synthesizes phosphatidylglycerophosphate (PGP). Sixth, phosphatidylglycerophosphatase and protein-tyrosine phosphatase dephosphorylates PGP to form phosphatidylglycerol (PG). Last, cardiolipin synthase catalyzes the synthesis of cardiolipin by transferring a phosphatidyl group from a second CDP-diacylglycerol to PG. It requires a divalent metal cation cofactor.

Proteins
Glycerol-3-phosphate dehydrogenase [NAD(+)], cytoplasmic (GPD1, P21695); 1-Acyl-sn-glycerol-3-phosphate acyltransferase epsilon (AGPAT5, Q9NUQ2); Phosphatidate cytidylyltransferase 2 (CDS2, O95674); CDP-diacylglycerol--glycerol-3-phosphate 3-phosphatidyltransferase, mitochondrial (PGS1, Q32NB8); Phosphatidylglycerophosphatase and protein-tyrosine phosphatase 1 (PTPMT1, Q8WUK0); Cardiolipin synthase (CRLS1, Q9UJA2); Glycerol-3-phosphate acyltransferase

Genes in the diagram
GPAM

Metabolites
Coenzyme A; Cytidine monophosphate; Cytidine triphosphate; Dihydroxyacetone phosphate; Glycerol 3-phosphate; Hydrogen Ion; Isotridecanoyl-CoA; LysoPA(i-13:0/0:0); NAD; NADH; Nonadecanoyl-CoA; PG(16:0/16:0); Phosphate; Pyrophosphate; Water

Reactions among these elements
1. Dihydroxyacetone phosphate + NADH => Glycerol 3-phosphate + NAD; catalyst: Glycerol-3-phosphate dehydrogenase [NAD(+)], cytoplasmic (GPD1)
2. Isotridecanoyl-CoA + Glycerol 3-phosphate => Coenzyme A + LysoPA(i-13:0/0:0); catalyst: Glycerol-3-phosphate acyltransferase (GPAM)

References
PMID 16678169, PMID 21173190, PMID 22409430, PMID 16460752, PMID 24549054, PMID 7772607, PMID 14702039, PMID 17974005